A KEGG organism pathway
Organism: Providencia zhijiangensis (Prokaryotes > Bacteria > Enterobacteria > Providencia)
Projected from a reference pathway through KEGG orthologs, so not all of it need apply to this organism.
Only part of this genome's gene assignments is listed here. (part 2 of 6)

Reaction sequence 9 (genes listed for only part of it)
Step 1: UDP-N-acetyl-alpha-D-glucosamine <=> UDP-3-O-(3-hydroxytetradecanoyl)-N-acetylglucosamine. (3R)-3-Hydroxytetradecanoyl-[acyl-carrier protein] + UDP-N-acetyl-alpha-D-glucosamine <=> Acyl-carrier protein + UDP-3-O-(3-hydroxytetradecanoyl)-N-acetylglucosamine (R04567, EC 2.3.1.129). Catalysed by UDP-N-acetylglucosamine acyltransferase: lpxA (QS795_013650).
Step 2: UDP-3-O-(3-hydroxytetradecanoyl)-N-acetylglucosamine <=> UDP-3-O-(3-hydroxytetradecanoyl)-D-glucosamine. UDP-3-O-(3-hydroxytetradecanoyl)-N-acetylglucosamine + H2O <=> UDP-3-O-(3-hydroxytetradecanoyl)-D-glucosamine + Acetate (R04587, EC 3.5.1.108). Catalysed by UDP-3-O-[3-hydroxymyristoyl] N-acetylglucosamine deacetylase: lpxC (QS795_012350).
Step 3: UDP-3-O-(3-hydroxytetradecanoyl)-D-glucosamine <=> UDP-2,3-bis(3-hydroxytetradecanoyl)glucosamine. UDP-3-O-(3-hydroxytetradecanoyl)-D-glucosamine + (3R)-3-Hydroxytetradecanoyl-[acyl-carrier protein] <=> UDP-2,3-bis(3-hydroxytetradecanoyl)glucosamine + Acyl-carrier protein (R04550, EC 2.3.1.191). Catalysed by UDP-3-O-[3-hydroxymyristoyl] glucosamine N-acyltransferase: lpxD (QS795_013660).
Step 4: UDP-2,3-bis(3-hydroxytetradecanoyl)glucosamine <=> Lipid X. UDP-2,3-bis(3-hydroxytetradecanoyl)glucosamine + H2O <=> UMP + Lipid X (R04549, EC 3.6.1.54). Catalysed by UDP-2,3-diacylglucosamine hydrolase: lpxH (QS795_012865).
Step 5: UDP-2,3-bis(3-hydroxytetradecanoyl)glucosamine + Lipid X <=> Lipid A disaccharide. UDP-2,3-bis(3-hydroxytetradecanoyl)glucosamine + Lipid X <=> UDP + Lipid A disaccharide (R04606, EC 2.4.1.182). Catalysed by lipid-A-disaccharide synthase: lpxB (QS795_013645).
Step 6: Lipid A disaccharide <=> 2,3,2'3'-Tetrakis(3-hydroxytetradecanoyl)-D-glucosaminyl-1,6-beta-D-glucosamine 1,4'-bisphosphate. ATP + Lipid A disaccharide <=> ADP + 2,3,2'3'-Tetrakis(3-hydroxytetradecanoyl)-D-glucosaminyl-1,6-beta-D-glucosamine 1,4'-bisphosphate (R04657, EC 2.7.1.130). Catalysed by tetraacyldisaccharide 4'-kinase: lpxK (QS795_005530).
Step 7: 2,3,2'3'-Tetrakis(3-hydroxytetradecanoyl)-D-glucosaminyl-1,6-beta-D-glucosamine 1,4'-bisphosphate <=> 3-Deoxy-D-manno-octulosonyl-lipid IV(A). 2,3,2'3'-Tetrakis(3-hydroxytetradecanoyl)-D-glucosaminyl-1,6-beta-D-glucosamine 1,4'-bisphosphate + CMP-3-deoxy-D-manno-octulosonate <=> 3-Deoxy-D-manno-octulosonyl-lipid IV(A) + CMP (R04658, EC 2.4.99.12). Catalysed by 3-deoxy-D-manno-octulosonic-acid transferase: waaA (QS795_017180).
Step 8: 3-Deoxy-D-manno-octulosonyl-lipid IV(A) <=> KDO2-lipid IVA. 3-Deoxy-D-manno-octulosonyl-lipid IV(A) + CMP-3-deoxy-D-manno-octulosonate <=> KDO2-lipid IVA + CMP (R05074, EC 2.4.99.13). Catalysed by 3-deoxy-D-manno-octulosonic-acid transferase: waaA.
Step 9: KDO2-lipid IVA <=> Lauroyl-KDO2-lipid IV(A). Reaction R05146.
Step 10: Lauroyl-KDO2-lipid IV(A) <=> KDO2-lipid A. Tetradecanoyl-[acp] + Lauroyl-KDO2-lipid IV(A) <=> KDO2-lipid A + Acyl-carrier protein (R05075, EC 2.3.1.243). Catalysed by lauroyl-Kdo2-lipid IVA myristoyltransferase: lpxM (QS795_007765).

Reaction sequence 10
Step 1: Chorismate <=> 4-Hydroxybenzoate. 4-Hydroxybenzoate + Pyruvate <=> Chorismate (R01302, EC 4.1.3.40). Catalysed by chorismate lyase: ubiC (QS795_001785).
Step 2: 4-Hydroxybenzoate + all-trans-Polyprenyl diphosphate <=> 4-Hydroxy-3-polyprenylbenzoate. all-trans-Polyprenyl diphosphate + 4-Hydroxybenzoate <=> 4-Hydroxy-3-polyprenylbenzoate + Diphosphate (R05000, EC 2.5.1.39). Catalysed by 4-hydroxybenzoate polyprenyltransferase: ubiA (QS795_001790).
Step 3: 4-Hydroxy-3-polyprenylbenzoate <=> 2-Polyprenylphenol. 2-Polyprenylphenol + CO2 <=> 4-Hydroxy-3-polyprenylbenzoate (R04985, EC 4.1.1.98). Catalysed by 4-hydroxy-3-polyprenylbenzoate decarboxylase: ubiD (QS795_002465).
Step 4: 2-Polyprenylphenol <=> 2-Polyprenyl-6-hydroxyphenol. 2-Polyprenylphenol + NADPH + H+ + Oxygen <=> 2-Polyprenyl-6-hydroxyphenol + NADP+ + H2O (R08768, EC 1.14.13.240). Catalysed by 2-polyprenylphenol 6-hydroxylase: ubiI (QS795_012180).
Step 5: 2-Polyprenyl-6-hydroxyphenol <=> 2-Polyprenyl-6-methoxyphenol. 2-Polyprenyl-6-hydroxyphenol + S-Adenosyl-L-methionine <=> 2-Polyprenyl-6-methoxyphenol + S-Adenosyl-L-homocysteine (R08769, EC 2.1.1.222). Catalysed by 2-polyprenyl-6-hydroxyphenyl methylase / 3-demethylubiquinone-9 3-methyltransferase: ubiG (QS795_010515).
Step 6: 2-Polyprenyl-6-methoxyphenol <=> 2-Methoxy-6-all-trans-polyprenyl-1,4-benzoquinol. 2-Polyprenyl-6-methoxyphenol + Oxygen <=> 2-Methoxy-6-all-trans-polyprenyl-1,4-benzoquinol + H2O (R12658, EC 1.14.13.-). Catalysed by 2-octaprenyl-6-methoxyphenol hydroxylase: ubiH (QS795_012185).
Step 7: 2-Methoxy-6-all-trans-polyprenyl-1,4-benzoquinol <=> 5-Methoxy-2-methyl-3-(all-trans-polyprenyl)benzene-1,4-diol. S-Adenosyl-L-methionine + 2-Methoxy-6-all-trans-polyprenyl-1,4-benzoquinol <=> S-Adenosyl-L-homocysteine + 5-Methoxy-2-methyl-3-(all-trans-polyprenyl)benzene-1,4-diol (R09737, EC 2.1.1.201). Catalysed by demethylmenaquinone methyltransferase / 2-methoxy-6-polyprenyl-1,4-benzoquinol methylase: ubiE (QS795_002425).
Step 8: 5-Methoxy-2-methyl-3-(all-trans-polyprenyl)benzene-1,4-diol <=> 3-Demethylubiquinol. 5-Methoxy-2-methyl-3-(all-trans-polyprenyl)benzene-1,4-diol + Reduced acceptor + Oxygen <=> 3-Demethylubiquinol + Acceptor + H2O (R12067, EC 1.14.99.60). Catalysed by 3-demethoxyubiquinol 3-hydroxylase: ubiF (QS795_004490).
Step 9: 3-Demethylubiquinol <=> Ubiquinol. S-Adenosyl-L-methionine + 3-Demethylubiquinol <=> S-Adenosyl-L-homocysteine + Ubiquinol (R12657, EC 2.1.1.64). Catalysed by 2-polyprenyl-6-hydroxyphenyl methylase / 3-demethylubiquinone-9 3-methyltransferase: ubiG.

Reaction sequence 11 (genes listed for only part of it)
Step 1: L-Aspartate <=> 4-Phospho-L-aspartate. ATP + L-Aspartate <=> ADP + 4-Phospho-L-aspartate (R00480, EC 2.7.2.4). Catalysed by aspartate kinase: lysC (QS795_001775); bifunctional aspartokinase / homoserine dehydrogenase 1: thrA (QS795_002820).
Step 2: 4-Phospho-L-aspartate <=> L-Aspartate 4-semialdehyde. L-Aspartate 4-semialdehyde + Orthophosphate + NADP+ <=> 4-Phospho-L-aspartate + NADPH + H+ (R02291, EC 1.2.1.11). Catalysed by aspartate-semialdehyde dehydrogenase: asd (QS795_000030).
Step 3: L-Aspartate 4-semialdehyde <=> (2S,4S)-4-Hydroxy-2,3,4,5-tetrahydrodipicolinate. L-Aspartate 4-semialdehyde + Pyruvate <=> (2S,4S)-4-Hydroxy-2,3,4,5-tetrahydrodipicolinate + H2O (R10147, EC 4.3.3.7). Catalysed by 4-hydroxy-tetrahydrodipicolinate synthase: dapA (QS795_007595), dapA (QS795_009585).
Step 4: (2S,4S)-4-Hydroxy-2,3,4,5-tetrahydrodipicolinate <=> 2,3,4,5-Tetrahydrodipicolinate. 2,3,4,5-Tetrahydrodipicolinate + NAD+ + H2O <=> (2S,4S)-4-Hydroxy-2,3,4,5-tetrahydrodipicolinate + NADH + H+ (R04198, EC 1.17.1.8). Catalysed by 4-hydroxy-tetrahydrodipicolinate reductase: dapB (QS795_002930). Alternatively: 2,3,4,5-Tetrahydrodipicolinate + NADP+ + H2O <=> (2S,4S)-4-Hydroxy-2,3,4,5-tetrahydrodipicolinate + NADPH + H+ (R04199, EC 1.17.1.8). Catalysed by 4-hydroxy-tetrahydrodipicolinate reductase: dapB.
Step 5: 2,3,4,5-Tetrahydrodipicolinate <=> N-Succinyl-2-L-amino-6-oxoheptanedioate. Succinyl-CoA + 2,3,4,5-Tetrahydrodipicolinate + H2O <=> CoA + N-Succinyl-2-L-amino-6-oxoheptanedioate (R04365, EC 2.3.1.117). Catalysed by 2,3,4,5-tetrahydropyridine-2,6-dicarboxylate N-succinyltransferase: dapD (QS795_013725).
Step 6: N-Succinyl-2-L-amino-6-oxoheptanedioate <=> N-Succinyl-LL-2,6-diaminoheptanedioate. Reaction R04475.
Step 7: N-Succinyl-LL-2,6-diaminoheptanedioate <=> LL-2,6-Diaminoheptanedioate. N-Succinyl-LL-2,6-diaminoheptanedioate + H2O <=> Succinate + LL-2,6-Diaminoheptanedioate (R02734, EC 3.5.1.18). Catalysed by succinyl-diaminopimelate desuccinylase: dapE (QS795_009515).
Step 8: LL-2,6-Diaminoheptanedioate <=> meso-2,6-Diaminoheptanedioate (R02735, EC 5.1.1.7). Catalysed by diaminopimelate epimerase: dapF (QS795_016250).
Step 9: meso-2,6-Diaminoheptanedioate <=> L-Lysine. meso-2,6-Diaminoheptanedioate <=> L-Lysine + CO2 (R00451, EC 4.1.1.20). Catalysed by diaminopimelate decarboxylase: lysA (QS795_003985).

Reaction sequence 12 (genes listed for only part of it)
Step 1: L-Aspartate <=> 4-Phospho-L-aspartate. Reaction R00480 (lysC, thrA), as in step 1 of reaction sequence 11.
Step 2: 4-Phospho-L-aspartate <=> L-Aspartate 4-semialdehyde. Reaction R02291 (asd), as in step 2 of reaction sequence 11.
Step 3: L-Aspartate 4-semialdehyde <=> L-Homoserine. L-Homoserine + NAD+ <=> L-Aspartate 4-semialdehyde + NADH + H+ (R01773, EC 1.1.1.3). Catalysed by bifunctional aspartokinase / homoserine dehydrogenase 1: thrA. Alternatively: L-Homoserine + NADP+ <=> L-Aspartate 4-semialdehyde + NADPH + H+ (R01775, EC 1.1.1.3). Catalysed by bifunctional aspartokinase / homoserine dehydrogenase 1: thrA.
Step 4: L-Homoserine <=> O-Succinyl-L-homoserine. Succinyl-CoA + L-Homoserine <=> CoA + O-Succinyl-L-homoserine (R01777, EC 2.3.1.46). Catalysed by homoserine O-succinyltransferase/O-acetyltransferase: metA (QS795_001705).
Step 5: O-Succinyl-L-homoserine <=> L-Cystathionine. O-Succinyl-L-homoserine + L-Cysteine <=> L-Cystathionine + Succinate (R03260, EC 2.5.1.48). Catalysed by cystathionine gamma-synthase: metB (QS795_016865).
Step 6: From the product of step 3: L-Homoserine <=> O-Phospho-L-homoserine. ATP + L-Homoserine <=> ADP + O-Phospho-L-homoserine (R01771, EC 2.7.1.39). Catalysed by homoserine kinase: thrB (QS795_002825).
Step 7: O-Phospho-L-homoserine <=> L-Cystathionine. Reaction R13363.
Step 8: L-Cystathionine <=> L-Homocysteine. L-Cystathionine + H2O <=> L-Homocysteine + Ammonia + Pyruvate (R01286, EC 4.4.1.13). Catalysed by cysteine-S-conjugate beta-lyase: metC (QS795_002960).
Step 9: L-Homocysteine <=> L-Methionine. 5-Methyltetrahydrofolate + L-Homocysteine <=> Tetrahydrofolate + L-Methionine (R00946, EC 2.1.1.13). Catalysed by 5-methyltetrahydrofolate--homocysteine methyltransferase: metH (QS795_001755).

Reaction sequence 13
Step 1: D-Glyceraldehyde 3-phosphate + Pyruvate <=> 1-Deoxy-D-xylulose 5-phosphate. Pyruvate + D-Glyceraldehyde 3-phosphate <=> 1-Deoxy-D-xylulose 5-phosphate + CO2 (R05636, EC 2.2.1.7). Catalysed by 1-deoxy-D-xylulose-5-phosphate synthase: dxs (QS795_003165).
Step 2: 1-Deoxy-D-xylulose 5-phosphate <=> 2-C-Methyl-D-erythritol 4-phosphate. 2-C-Methyl-D-erythritol 4-phosphate + NADP+ <=> 1-Deoxy-D-xylulose 5-phosphate + NADPH + H+ (R05688, EC 1.1.1.267). Catalysed by 1-deoxy-D-xylulose-5-phosphate reductoisomerase: ispC (QS795_013690).
Step 3: 2-C-Methyl-D-erythritol 4-phosphate <=> 4-(Cytidine 5'-diphospho)-2-C-methyl-D-erythritol. 2-C-Methyl-D-erythritol 4-phosphate + CTP <=> 4-(Cytidine 5'-diphospho)-2-C-methyl-D-erythritol + Diphosphate (R05633, EC 2.7.7.60). Catalysed by 2-C-methyl-D-erythritol 4-phosphate cytidylyltransferase: ispD (QS795_013470).
Step 4: 4-(Cytidine 5'-diphospho)-2-C-methyl-D-erythritol <=> 2-Phospho-4-(cytidine 5'-diphospho)-2-C-methyl-D-erythritol. 4-(Cytidine 5'-diphospho)-2-C-methyl-D-erythritol + ATP <=> 2-Phospho-4-(cytidine 5'-diphospho)-2-C-methyl-D-erythritol + ADP (R05634, EC 2.7.1.148). Catalysed by 4-diphosphocytidyl-2-C-methyl-D-erythritol kinase: ispE (QS795_007510).
Step 5: 2-Phospho-4-(cytidine 5'-diphospho)-2-C-methyl-D-erythritol <=> 2-C-Methyl-D-erythritol 2,4-cyclodiphosphate. 2-Phospho-4-(cytidine 5'-diphospho)-2-C-methyl-D-erythritol <=> 2-C-Methyl-D-erythritol 2,4-cyclodiphosphate + CMP (R05637, EC 4.6.1.12). Catalysed by 2-C-methyl-D-erythritol 2,4-cyclodiphosphate synthase: ispF (QS795_013465).
Step 6: 2-C-Methyl-D-erythritol 2,4-cyclodiphosphate <=> 1-Hydroxy-2-methyl-2-butenyl 4-diphosphate. 2-C-Methyl-D-erythritol 2,4-cyclodiphosphate + 2 Reduced ferredoxin <=> 1-Hydroxy-2-methyl-2-butenyl 4-diphosphate + H2O + 2 Oxidized ferredoxin (R08689, EC 1.17.7.1). Catalysed by (E)-4-hydroxy-3-methylbut-2-enyl-diphosphate synthase: ispG (QS795_011415). Alternatively: 1-Hydroxy-2-methyl-2-butenyl 4-diphosphate + H2O + Oxidized flavodoxin <=> 2-C-Methyl-D-erythritol 2,4-cyclodiphosphate + Reduced flavodoxin (R10859, EC 1.17.7.3). Catalysed by (E)-4-hydroxy-3-methylbut-2-enyl-diphosphate synthase: ispG.
Step 7: 1-Hydroxy-2-methyl-2-butenyl 4-diphosphate <=> Isopentenyl diphosphate. 1-Hydroxy-2-methyl-2-butenyl 4-diphosphate + 2 Reduced ferredoxin + 2 H+ <=> Isopentenyl diphosphate + 2 Oxidized ferredoxin + H2O (R05884, EC 1.17.7.4). Catalysed by 4-hydroxy-3-methylbut-2-en-1-yl diphosphate reductase: ispH (QS795_002925).
Step 8: Isopentenyl diphosphate <=> Dimethylallyl diphosphate (R01123, EC 5.3.3.2). Catalysed by isopentenyl-diphosphate Delta-isomerase: idi (QS795_002525).

Reaction sequence 14
Step 1: ADP <=> dADP. dADP + Thioredoxin disulfide + H2O <=> Thioredoxin + ADP (R02017, EC 1.17.4.1). Catalysed by ribonucleoside-diphosphate reductase alpha chain: nrdE (QS795_004320), nrdA (QS795_010520); ribonucleoside-diphosphate reductase beta chain: nrdF (QS795_004315), nrdB (QS795_010525).
Step 2: dADP <=> dATP. ATP + dADP <=> ADP + dATP (R01137, EC 2.7.4.6). Catalysed by nucleoside-diphosphate kinase: ndk (QS795_011430).
Step 3: New starting compound: GDP <=> dGDP. dGDP + Thioredoxin disulfide + H2O <=> GDP + Thioredoxin (R02019, EC 1.17.4.1). Catalysed by ribonucleoside-diphosphate reductase alpha chain: nrdE, nrdA; ribonucleoside-diphosphate reductase beta chain: nrdF, nrdB.
Step 4: dGDP <=> dGTP. ATP + dGDP <=> ADP + dGTP (R01857, EC 2.7.4.6). Catalysed by nucleoside-diphosphate kinase: ndk.
Step 5: New starting compound: CDP <=> dCDP. dCDP + Thioredoxin disulfide + H2O <=> Thioredoxin + CDP (R02024, EC 1.17.4.1). Catalysed by ribonucleoside-diphosphate reductase alpha chain: nrdE, nrdA; ribonucleoside-diphosphate reductase beta chain: nrdF, nrdB.
Step 6: dCDP <=> dCTP. ATP + dCDP <=> ADP + dCTP (R02326, EC 2.7.4.6). Catalysed by nucleoside-diphosphate kinase: ndk.
Step 7: New starting compound: UDP <=> dUDP. dUDP + Thioredoxin disulfide + H2O <=> Thioredoxin + UDP (R02018, EC 1.17.4.1). Catalysed by ribonucleoside-diphosphate reductase alpha chain: nrdE, nrdA; ribonucleoside-diphosphate reductase beta chain: nrdF, nrdB.
Step 8: dUDP <=> dUTP. ATP + dUDP <=> ADP + dUTP (R02331, EC 2.7.4.6). Catalysed by nucleoside-diphosphate kinase: ndk.

Reaction sequence 15
Step 1: Oxaloacetate <=> Phosphoenolpyruvate. ATP + Oxaloacetate <=> ADP + Phosphoenolpyruvate + CO2 (R00341, EC 4.1.1.49). Catalysed by phosphoenolpyruvate carboxykinase (ATP): pckA (QS795_000420).
Step 2: Phosphoenolpyruvate <=> 2-Phospho-D-glycerate. 2-Phospho-D-glycerate <=> Phosphoenolpyruvate + H2O (R00658, EC 4.2.1.11). Catalysed by enolase 1/2/3: eno (QS795_013100).
Step 3: 2-Phospho-D-glycerate <=> 3-Phospho-D-glycerate (R01518, EC 5.4.2.11). Catalysed by 2,3-bisphosphoglycerate-dependent phosphoglycerate mutase: gpmA (QS795_004790); 2,3-bisphosphoglycerate-dependent phosphoglycerate mutase: gpmB (QS795_002780).
Step 4: 3-Phospho-D-glycerate <=> 3-Phospho-D-glyceroyl phosphate. ATP + 3-Phospho-D-glycerate <=> ADP + 3-Phospho-D-glyceroyl phosphate (R01512, EC 2.7.2.3). Catalysed by phosphoglycerate kinase: pgk (QS795_003440).
Step 5: 3-Phospho-D-glyceroyl phosphate <=> D-Glyceraldehyde 3-phosphate. D-Glyceraldehyde 3-phosphate + Orthophosphate + NAD+ <=> 3-Phospho-D-glyceroyl phosphate + NADH + H+ (R01061, EC 1.2.1.12). Catalysed by glyceraldehyde 3-phosphate dehydrogenase (phosphorylating): gapA (QS795_008985).
Step 6: D-Glyceraldehyde 3-phosphate <=> Glycerone phosphate (R01015, EC 5.3.1.1). Catalysed by triosephosphate isomerase (TIM): tpiA (QS795_016970).
Step 7: Glycerone phosphate + D-Glyceraldehyde 3-phosphate <=> D-Fructose 1,6-bisphosphate. D-Fructose 1,6-bisphosphate <=> Glycerone phosphate + D-Glyceraldehyde 3-phosphate (R01068, EC 4.1.2.13). Catalysed by fructose-bisphosphate aldolase, class II: fbaA (QS795_003445).
Step 8: D-Fructose 1,6-bisphosphate <=> D-Fructose 6-phosphate. D-Fructose 1,6-bisphosphate + H2O <=> D-Fructose 6-phosphate + Orthophosphate (R00762, EC 3.1.3.11). Catalysed by fructose-1,6-bisphosphatase II: glpX (QS795_006605); fructose-1,6-bisphosphatase I: fbp (QS795_015925).

Reaction sequence 16
Step 1: GTP <=> Formamidopyrimidine nucleoside triphosphate. Reaction R00428 (folE), as in step 1 of reaction sequence 3.
Step 2: Formamidopyrimidine nucleoside triphosphate <=> 2,5-Diaminopyrimidine nucleoside triphosphate. Reaction R05046 (folE), as in step 2 of reaction sequence 3.
Step 3: 2,5-Diaminopyrimidine nucleoside triphosphate <=> 2,5-Diamino-6-(5'-triphosphoryl-3',4'-trihydroxy-2'-oxopentyl)-amino-4-oxopyrimidine. Reaction R05048 (folE), as in step 3 of reaction sequence 3.
Step 4: 2,5-Diamino-6-(5'-triphosphoryl-3',4'-trihydroxy-2'-oxopentyl)-amino-4-oxopyrimidine <=> 7,8-Dihydroneopterin 3'-triphosphate. Reaction R04639 (folE), as in step 4 of reaction sequence 3.
Step 5: 7,8-Dihydroneopterin 3'-triphosphate <=> 6-Carboxy-5,6,7,8-tetrahydropterin. 7,8-Dihydroneopterin 3'-triphosphate + H2O <=> 6-Carboxy-5,6,7,8-tetrahydropterin + Acetaldehyde + Triphosphate (R09959, EC 4.1.2.50). Catalysed by 6-pyruvoyltetrahydropterin/6-carboxytetrahydropterin synthase: queD (QS795_013515).
Step 6: 6-Carboxy-5,6,7,8-tetrahydropterin <=> 7-Carboxy-7-carbaguanine. 6-Carboxy-5,6,7,8-tetrahydropterin <=> 7-Carboxy-7-carbaguanine + Ammonia (R10002, EC 4.3.99.3). Catalysed by 7-carboxy-7-deazaguanine synthase: queE (QS795_013520).
Step 7: 7-Carboxy-7-carbaguanine <=> 7-Cyano-7-carbaguanine. 2 ATP + Ammonia + 7-Carboxy-7-carbaguanine <=> 2 AMP + 2 Diphosphate + 7-Cyano-7-carbaguanine (R09978, EC 6.3.4.20). Catalysed by 7-cyano-7-deazaguanine synthase: queC (QS795_003290).
Step 8: 7-Cyano-7-carbaguanine <=> 7-Aminomethyl-7-carbaguanine. 7-Aminomethyl-7-carbaguanine + 2 NADP+ <=> 7-Cyano-7-carbaguanine + 2 NADPH + 2 H+ (R07605, EC 1.7.1.13). Catalysed by 7-cyano-7-deazaguanine reductase: queF (QS795_013760).

Reaction sequence 17
Step 1: Oxaloacetate + Acetyl-CoA <=> Citrate. Citrate + CoA <=> Acetyl-CoA + H2O + Oxaloacetate (R00351, EC 2.3.3.5). Catalysed by 2-methylcitrate synthase: prpC (QS795_012045).
Step 2: Citrate <=> Isocitrate. Citrate <=> cis-Aconitate + H2O (R01325, EC 4.2.1.3). Catalysed by aconitate hydratase 2 / 2-methylisocitrate dehydratase: acnB (QS795_012255); aconitate hydratase A / 2-methylisocitrate dehydratase: acnA (QS795_008705). Then: Isocitrate <=> cis-Aconitate + H2O (R01900, EC 4.2.1.3). Catalysed by aconitate hydratase 2 / 2-methylisocitrate dehydratase: acnB; aconitate hydratase A / 2-methylisocitrate dehydratase: acnA. Alternatively: Citrate <=> Isocitrate (R01324, EC 4.2.1.3). Catalysed by aconitate hydratase 2 / 2-methylisocitrate dehydratase: acnB; aconitate hydratase A / 2-methylisocitrate dehydratase: acnA.
Step 3: Isocitrate <=> 2-Oxoglutarate. Isocitrate + NADP+ <=> Oxalosuccinate + NADPH + H+ (R01899, EC 1.1.1.42). Catalysed by isocitrate dehydrogenase: icd (QS795_009835). Then: Oxalosuccinate <=> 2-Oxoglutarate + CO2 (R00268, EC 1.1.1.42). Catalysed by isocitrate dehydrogenase: icd. Alternatively: Isocitrate + NADP+ <=> 2-Oxoglutarate + CO2 + NADPH + H+ (R00267, EC 1.1.1.42). Catalysed by isocitrate dehydrogenase: icd.

Reaction sequence 18 (genes listed for only part of it)
Step 1: Chorismate <=> Isochorismate (R01717, EC 5.4.4.2). Catalysed by menaquinone-specific isochorismate synthase: QS795_010580.
Step 2: Isochorismate <=> 2-Succinyl-5-enolpyruvyl-6-hydroxy-3-cyclohexene-1-carboxylate. Isochorismate + 2-Oxoglutarate <=> 2-Succinyl-5-enolpyruvyl-6-hydroxy-3-cyclohexene-1-carboxylate + CO2 (R08165, EC 2.2.1.9). Catalysed by 2-succinyl-5-enolpyruvyl-6-hydroxy-3-cyclohexene-1-carboxylate synthase: menD (QS795_010575).
Step 3: 2-Succinyl-5-enolpyruvyl-6-hydroxy-3-cyclohexene-1-carboxylate <=> (1R,6R)-6-Hydroxy-2-succinylcyclohexa-2,4-diene-1-carboxylate. 2-Succinyl-5-enolpyruvyl-6-hydroxy-3-cyclohexene-1-carboxylate <=> (1R,6R)-6-Hydroxy-2-succinylcyclohexa-2,4-diene-1-carboxylate + Pyruvate (R08166, EC 4.2.99.20). Catalysed by 2-succinyl-6-hydroxy-2,4-cyclohexadiene-1-carboxylate synthase: menH (QS795_010570).
Step 4: (1R,6R)-6-Hydroxy-2-succinylcyclohexa-2,4-diene-1-carboxylate <=> 2-Succinylbenzoate. 2-Succinylbenzoate + H2O <=> (1R,6R)-6-Hydroxy-2-succinylcyclohexa-2,4-diene-1-carboxylate (R04031, EC 4.2.1.113). Catalysed by o-succinylbenzoate synthase: menC (QS795_010560).
Step 5: 2-Succinylbenzoate <=> 2-Succinylbenzoyl-CoA. ATP + 2-Succinylbenzoate + CoA <=> AMP + Diphosphate + 2-Succinylbenzoyl-CoA (R04030, EC 6.2.1.26). Catalysed by o-succinylbenzoate---CoA ligase: menE (QS795_010555).
Step 6: 2-Succinylbenzoyl-CoA <=> 1,4-Dihydroxy-2-naphthoyl-CoA. 2-Succinylbenzoyl-CoA <=> 1,4-Dihydroxy-2-naphthoyl-CoA + H2O (R07263, EC 4.1.3.36). Catalysed by naphthoate synthase: menB (QS795_010565).
Step 7: 1,4-Dihydroxy-2-naphthoyl-CoA <=> 1,4-Dihydroxy-2-naphthoate. Reaction R07262.
Step 8: 1,4-Dihydroxy-2-naphthoate + all-trans-Polyprenyl diphosphate <=> Demethylmenaquinol. Reaction R10757.
Step 9: Demethylmenaquinol <=> Menaquinol. Demethylmenaquinol + S-Adenosyl-L-methionine <=> Menaquinol + S-Adenosyl-L-homocysteine (R09736, EC 2.1.1.163). Catalysed by demethylmenaquinone methyltransferase / 2-methoxy-6-polyprenyl-1,4-benzoquinol methylase: ubiE.

Reaction sequence 19
Step 1: D-Erythrose 4-phosphate <=> 4-Phospho-D-erythronate. D-Erythrose 4-phosphate + NAD+ + H2O <=> 4-Phospho-D-erythronate + NADH + H+ (R01825, EC 1.2.1.72). Catalysed by D-erythrose 4-phosphate dehydrogenase: epd (QS795_003435).
Step 2: 4-Phospho-D-erythronate <=> 2-Oxo-3-hydroxy-4-phosphobutanoate. 4-Phospho-D-erythronate + NAD+ <=> 2-Oxo-3-hydroxy-4-phosphobutanoate + NADH + H+ (R04210, EC 1.1.1.290). Catalysed by erythronate-4-phosphate dehydrogenase: pdxB (QS795_010770).
Step 3: 2-Oxo-3-hydroxy-4-phosphobutanoate <=> O-Phospho-4-hydroxy-L-threonine. O-Phospho-4-hydroxy-L-threonine + 2-Oxoglutarate <=> 2-Oxo-3-hydroxy-4-phosphobutanoate + L-Glutamate (R05085, EC 2.6.1.52). Catalysed by phosphoserine aminotransferase: serC (QS795_005495).
Step 4: O-Phospho-4-hydroxy-L-threonine <=> 2-Amino-3-oxo-4-phosphonooxybutyrate. O-Phospho-4-hydroxy-L-threonine + NAD+ <=> 2-Amino-3-oxo-4-phosphonooxybutyrate + NADH + H+ (R05681, EC 1.1.1.262). Catalysed by 4-hydroxythreonine-4-phosphate dehydrogenase: pdxA (QS795_013945).
Step 5: 2-Amino-3-oxo-4-phosphonooxybutyrate <=> 3-Amino-2-oxopropyl phosphate. 2-Amino-3-oxo-4-phosphonooxybutyrate <=> 3-Amino-2-oxopropyl phosphate + CO2 (R07406, EC 1.1.1.262). Catalysed by 4-hydroxythreonine-4-phosphate dehydrogenase: pdxA.
Step 6: 3-Amino-2-oxopropyl phosphate <=> Pyridoxine phosphate. 3-Amino-2-oxopropyl phosphate + 1-Deoxy-D-xylulose 5-phosphate <=> Pyridoxine phosphate + Orthophosphate + 2 H2O (R05838, EC 2.6.99.2). Catalysed by pyridoxine 5-phosphate synthase: pdxJ (QS795_011635).
Step 7: Pyridoxine phosphate <=> Pyridoxal phosphate. Pyridoxine phosphate + Oxygen <=> Hydrogen peroxide + Pyridoxal phosphate (R00278, EC 1.4.3.5). Catalysed by pyridoxamine 5'-phosphate oxidase: pdxH (QS795_007170).

Reaction sequence 20
Step 1: D-Fructose 6-phosphate <=> D-Glucosamine 6-phosphate. L-Glutamine + D-Fructose 6-phosphate <=> L-Glutamate + D-Glucosamine 6-phosphate (R00768, EC 2.6.1.16). Catalysed by glutamine---fructose-6-phosphate transaminase (isomerizing): glmS (QS795_000140).
Step 2: D-Glucosamine 6-phosphate <=> alpha-D-Glucosamine 1-phosphate. alpha-D-Glucosamine 1-phosphate <=> D-Glucosamine 6-phosphate (R02060, EC 5.4.2.10). Catalysed by phosphoglucosamine mutase: glmM (QS795_015835).
Step 3: alpha-D-Glucosamine 1-phosphate <=> N-Acetyl-alpha-D-glucosamine 1-phosphate. Acetyl-CoA + alpha-D-Glucosamine 1-phosphate <=> CoA + N-Acetyl-alpha-D-glucosamine 1-phosphate (R05332, EC 2.3.1.157). Catalysed by bifunctional UDP-N-acetylglucosamine pyrophosphorylase / glucosamine-1-phosphate N-acetyltransferase: glmU (QS795_000145).
Step 4: N-Acetyl-alpha-D-glucosamine 1-phosphate <=> UDP-N-acetyl-alpha-D-glucosamine. UTP + N-Acetyl-alpha-D-glucosamine 1-phosphate <=> Diphosphate + UDP-N-acetyl-alpha-D-glucosamine (R00416, EC 2.7.7.23). Catalysed by bifunctional UDP-N-acetylglucosamine pyrophosphorylase / glucosamine-1-phosphate N-acetyltransferase: glmU.
Step 5: UDP-N-acetyl-alpha-D-glucosamine <=> UDP-N-acetyl-3-(1-carboxyvinyl)-D-glucosamine. Phosphoenolpyruvate + UDP-N-acetyl-alpha-D-glucosamine <=> UDP-N-acetyl-3-(1-carboxyvinyl)-D-glucosamine + Orthophosphate (R00660, EC 2.5.1.7). Catalysed by UDP-N-acetylglucosamine 1-carboxyvinyltransferase: murA (QS795_014475).
Step 6: UDP-N-acetyl-3-(1-carboxyvinyl)-D-glucosamine <=> UDP-N-acetylmuramate. UDP-N-acetylmuramate + NAD+ <=> UDP-N-acetyl-3-(1-carboxyvinyl)-D-glucosamine + NADH + H+ (R03191, EC 1.3.1.98). Catalysed by UDP-N-acetylmuramate dehydrogenase: murB (QS795_016740). Alternatively: UDP-N-acetylmuramate + NADP+ <=> UDP-N-acetyl-3-(1-carboxyvinyl)-D-glucosamine + NADPH + H+ (R03192, EC 1.3.1.98). Catalysed by UDP-N-acetylmuramate dehydrogenase: murB.

Reaction sequence 21 (genes listed for only part of it)
Step 1: Oxaloacetate + Propanoyl-CoA <=> 2-Methylcitrate. 2-Methylcitrate + CoA <=> Propanoyl-CoA + Oxaloacetate + H2O (R00931, EC 2.3.3.5). Catalysed by 2-methylcitrate synthase: prpC.
Step 2: 2-Methylcitrate <=> 2-Methyl-trans-aconitate. Reaction R11263.
Step 3: 2-Methyl-trans-aconitate <=> (Z)-But-2-ene-1,2,3-tricarboxylate. Reaction R11264.
Step 4: (Z)-But-2-ene-1,2,3-tricarboxylate <=> (2S,3R)-3-Hydroxybutane-1,2,3-tricarboxylate. (2S,3R)-3-Hydroxybutane-1,2,3-tricarboxylate <=> (Z)-But-2-ene-1,2,3-tricarboxylate + H2O (R04425, EC 4.2.1.99). Catalysed by aconitate hydratase 2 / 2-methylisocitrate dehydratase: acnB; aconitate hydratase A / 2-methylisocitrate dehydratase: acnA.
Step 5: (2S,3R)-3-Hydroxybutane-1,2,3-tricarboxylate <=> Succinate. (2S,3R)-3-Hydroxybutane-1,2,3-tricarboxylate <=> Pyruvate + Succinate (R00409, EC 4.1.3.30). Catalysed by isocitrate/methylisocitrate lyase: aceA (QS795_001715); methylisocitrate lyase: prpB (QS795_012040).
Step 6: Succinate <=> Fumarate. Quinone + Succinate <=> Hydroquinone + Fumarate (R02164, EC 1.3.5.1). Catalysed by succinate dehydrogenase flavoprotein subunit: sdhA (QS795_004660); succinate dehydrogenase cytochrome b subunit: sdhC (QS795_004650); succinate dehydrogenase membrane anchor subunit: sdhD (QS795_004655); succinate dehydrogenase flavoprotein subunit: frdA (QS795_014910); succinate dehydrogenase subunit C: frdC (QS795_014920); succinate dehydrogenase subunit D: frdD (QS795_014925).
Step 7: Fumarate <=> (S)-Malate. (S)-Malate <=> Fumarate + H2O (R01082, EC 4.2.1.2). Catalysed by fumarate hydratase, class II: fumC (QS795_008585).
Step 8: (S)-Malate <=> Oxaloacetate. (S)-Malate + NAD+ <=> Oxaloacetate + NADH + H+ (R00342, EC 1.1.1.37). Catalysed by malate dehydrogenase: mdh (QS795_015905). Alternatively: (S)-Malate + Quinone <=> Oxaloacetate + Hydroquinone (R00361, EC 1.1.5.4). Catalysed by malate dehydrogenase (quinone): mqo (QS795_016000).

Reaction sequence 22 (genes listed for only part of it)
Step 1: Phosphoenolpyruvate + D-Erythrose 4-phosphate <=> 2-Dehydro-3-deoxy-D-arabino-heptonate 7-phosphate. Reaction R01826.
Step 2: 2-Dehydro-3-deoxy-D-arabino-heptonate 7-phosphate <=> 3-Dehydroquinate. 2-Dehydro-3-deoxy-D-arabino-heptonate 7-phosphate <=> 3-Dehydroquinate + Orthophosphate (R03083, EC 4.2.3.4). Catalysed by 3-dehydroquinate synthase: aroB (QS795_000365).
Step 3: 3-Dehydroquinate <=> 3-Dehydroshikimate. 3-Dehydroquinate <=> 3-Dehydroshikimate + H2O (R03084, EC 4.2.1.10). Catalysed by 3-dehydroquinate dehydratase II: aroQ (QS795_014635).
Step 4: 3-Dehydroshikimate <=> Shikimate. Shikimate + NADP+ <=> 3-Dehydroshikimate + NADPH + H+ (R02413, EC 1.1.1.25). Catalysed by shikimate dehydrogenase: aroE (QS795_016500).
Step 5: Shikimate <=> Shikimate 3-phosphate. ATP + Shikimate <=> ADP + Shikimate 3-phosphate (R02412, EC 2.7.1.71). Catalysed by shikimate kinase: aroK (QS795_000370), aroL (QS795_004095).
Step 6: Shikimate 3-phosphate <=> 5-O-(1-Carboxyvinyl)-3-phosphoshikimate. Phosphoenolpyruvate + Shikimate 3-phosphate <=> Orthophosphate + 5-O-(1-Carboxyvinyl)-3-phosphoshikimate (R03460, EC 2.5.1.19). Catalysed by 3-phosphoshikimate 1-carboxyvinyltransferase: aroA (QS795_005500).
Step 7: 5-O-(1-Carboxyvinyl)-3-phosphoshikimate <=> Chorismate. 5-O-(1-Carboxyvinyl)-3-phosphoshikimate <=> Chorismate + Orthophosphate (R01714, EC 4.2.3.5). Catalysed by chorismate synthase: aroC (QS795_010880).

Reaction sequence 23 (genes listed for only part of it)
Step 1: GTP <=> 2,5-Diamino-6-(5-phospho-D-ribosylamino)pyrimidin-4(3H)-one. GTP + 4 H2O <=> Formate + 2,5-Diamino-6-(5-phospho-D-ribosylamino)pyrimidin-4(3H)-one + 2 Orthophosphate (R00425, EC 3.5.4.25). Catalysed by GTP cyclohydrolase II: ribA (QS795_008690).
Step 2: 2,5-Diamino-6-(5-phospho-D-ribosylamino)pyrimidin-4(3H)-one <=> 5-Amino-6-(5'-phosphoribosylamino)uracil. 2,5-Diamino-6-(5-phospho-D-ribosylamino)pyrimidin-4(3H)-one + H2O <=> 5-Amino-6-(5'-phosphoribosylamino)uracil + Ammonia (R03459, EC 3.5.4.26). Catalysed by diaminohydroxyphosphoribosylaminopyrimidine deaminase / 5-amino-6-(5-phosphoribosylamino)uracil reductase: ribD (QS795_003100).
Step 3: 5-Amino-6-(5'-phosphoribosylamino)uracil <=> 5-Amino-6-(5'-phospho-D-ribitylamino)uracil. 5-Amino-6-(5'-phospho-D-ribitylamino)uracil + NADP+ <=> 5-Amino-6-(5'-phosphoribosylamino)uracil + NADPH + H+ (R03458, EC 1.1.1.193). Catalysed by diaminohydroxyphosphoribosylaminopyrimidine deaminase / 5-amino-6-(5-phosphoribosylamino)uracil reductase: ribD.
Step 4: 5-Amino-6-(5'-phospho-D-ribitylamino)uracil <=> 5-Amino-6-(1-D-ribitylamino)uracil. 5-Amino-6-(5'-phospho-D-ribitylamino)uracil + H2O <=> 5-Amino-6-(1-D-ribitylamino)uracil + Orthophosphate (R07280, EC 3.1.3.104). Catalysed by FMN hydrolase / 5-amino-6-(5-phospho-D-ribitylamino)uracil phosphatase: yigB (QS795_016235).
Step 5: New starting compound: D-Ribulose 5-phosphate <=> L-3,4-Dihydroxybutan-2-one 4-phosphate. D-Ribulose 5-phosphate <=> L-3,4-Dihydroxybutan-2-one 4-phosphate + Formate (R07281, EC 4.1.99.12). Catalysed by 3,4-dihydroxy 2-butanone 4-phosphate synthase: ribB (QS795_014030).
Step 6: 5-Amino-6-(1-D-ribitylamino)uracil + L-3,4-Dihydroxybutan-2-one 4-phosphate <=> 6,7-Dimethyl-8-(D-ribityl)lumazine. 5-Amino-6-(1-D-ribitylamino)uracil + L-3,4-Dihydroxybutan-2-one 4-phosphate <=> 6,7-Dimethyl-8-(D-ribityl)lumazine + 2 H2O + Orthophosphate (R04457, EC 2.5.1.78). Catalysed by 6,7-dimethyl-8-ribityllumazine synthase: ribE (QS795_003105).
Step 7: 6,7-Dimethyl-8-(D-ribityl)lumazine <=> Riboflavin. Reaction R00066.
Step 8: Riboflavin <=> FMN. Reaction R00549.
Step 9: FMN <=> FAD. Reaction R00161.

Reaction sequence 24 (genes listed for only part of it)
Step 1: Sulfur-carrier protein <=> Adenylyl-[sulfur-carrier protein]. Reaction R07459.
Step 2: Adenylyl-[sulfur-carrier protein] <=> Thiocarboxy-[sulfur-carrier protein]. [Enzyme]-S-sulfanylcysteine + Adenylyl-[sulfur-carrier protein] + Reduced acceptor <=> AMP + Thiocarboxy-[sulfur-carrier protein] + [Enzyme]-cysteine + Acceptor (R07461, EC 2.8.1.4). Catalysed by tRNA uracil 4-sulfurtransferase: thiI (QS795_003180).
Step 3: New starting compound: L-Tyrosine <=> Iminoglycine. L-Tyrosine + S-Adenosyl-L-methionine + Reduced acceptor <=> Iminoglycine + 4-Cresol + 5'-Deoxyadenosine + L-Methionine + Acceptor (R10246, EC 4.1.99.19). Catalysed by 2-iminoacetate synthase: thiH (QS795_001585).
Step 4: 1-Deoxy-D-xylulose 5-phosphate + Iminoglycine + Thiocarboxy-[sulfur-carrier protein] <=> 2-[(2R,5Z)-2-Carboxy-4-methylthiazol-5(2H)-ylidene]ethyl phosphate. Reaction R10247.
Step 5: 2-[(2R,5Z)-2-Carboxy-4-methylthiazol-5(2H)-ylidene]ethyl phosphate <=> 2-(2-Carboxy-4-methylthiazol-5-yl)ethyl phosphate. Reaction R09977.

The pathway described above: Metabolic pathways - Providencia zhijiangensis
KEGG pathway pzj01100
